One subsystem of KBase model GCF_000021325.1, a genome-scale metabolic model of Gluconacetobacter diazotrophicus PA1 5: 8 reactions and 6 genes.
The model file names no subsystems; reactions are grouped by the subsystem or pathway that their identifiers have in BiGG, VMH, KEGG or MetaCyc, so a group may be only a fragment of its pathway.

1. acetyl-CoA:3-methyl-2-oxobutanoate C-acetyltransferase (thioester-hydrolysing, carboxymethyl-forming), EC 2.3.3.13, 4.1.3.12
   H2O + Acetyl-CoA + 3-Methyl-2-oxobutanoate => CoA + H+ + 2-Isopropylmalate  (cytosol)
   Genes: GDIA_RS02880
   KEGG R01213

2. 2-Isopropylmalate hydro-lyase, EC 4.2.1.33
   2-Isopropylmalate <=> H2O + 2-Isopropylmaleate  (cytosol)
   Genes: leuD [GDIA_RS16470] or leuC [GDIA_RS16465] or (leuC [GDIA_RS16465] and leuD [GDIA_RS16470])
   KEGG R03968

3. 3-Isopropylmalate hydro-lyase, EC 4.2.1.33
   3-Isopropylmalate <=> H2O + 2-Isopropylmaleate  (cytosol)
   Genes: leuD [GDIA_RS16470] or leuC [GDIA_RS16465] or (leuC [GDIA_RS16465] and leuD [GDIA_RS16470])
   KEGG R04001

4. (S)-2-Aceto-2-hydroxybutanoate:NADP+ oxidoreductase (isomerizing), EC 1.1.1.86, 5.4.99.3
   2-Aceto-2-hydroxybutanoate <=> (R)-3-Hydroxy-3-methyl-2-oxopentanoate  (cytosol)
   Genes: ilvC [GDIA_RS08990]
   KEGG R05069

5. (R)-2,3-Dihydroxy-3-methylpentanoate:NADP+ oxidoreductase (isomerizing), EC 1.1.1.86
   NADP + 2,3-Dihydroxy-3-methylvalerate <=> NADPH + H+ + (R)-3-Hydroxy-3-methyl-2-oxopentanoate  (cytosol)
   Genes: ilvC [GDIA_RS08990]
   KEGG R05068

6. 3-Isopropylmalate:NAD+ oxidoreductase, EC 1.1.1.85
   NAD + 3-Isopropylmalate <=> NADH + H+ + 2-isopropyl-3-oxosuccinate  (cytosol)
   Genes: leuB [GDIA_RS16475]
   KEGG R04426

7. (R)-2,3-Dihydroxy-3-methylpentanoate hydro-lyase, EC 4.2.1.9
   2,3-Dihydroxy-3-methylvalerate => H2O + 3MOP  (cytosol)
   Genes: ilvD [GDIA_RS13645]
   KEGG R05070

8. (R)-2,3-Dihydroxy-3-methylbutanoate:NADP+ oxidoreductase (isomerizing), EC 1.1.1.86
   NADP + 2,3-Dihydroxy-isovalerate <=> NADPH + H+ + 2-Oxo-3-hydroxyisovalerate  (cytosol)
   Genes: ilvC [GDIA_RS08990]
   KEGG R04440

Subsystem: Valine, leucine and isoleucine biosynthesis